lysine synthesis in an organism or community that the file does not name
Subsystem of Model Exported from COBRA Toolbox (emilpaulitz/PCM), a genome-scale metabolic model of an organism or community that the file does not name. It holds 4 reactions and 4 genes.

1. Tetrahydrodipicolinate synthase (DHDPS_h), EC 4.3.3.7
   Pyruvate + Aspartate 4-semialdehyde -> H2O, water + H+, proton + (2S,4S)-4-Hydroxy-2,3,4,5-tetrahydrodipicolinate  (chloroplast)
   Genes: ATKyr_1_2G45800
   KEGG R10147

2. DAP aminotransferase (DAPAT_h), EC 2.6.1.83
   H2O, water + Glutamate + H+, proton + 2,3,4,5-Tetrahydrodipicolinate -> alpha-Ketoglutarate, 2-Oxoglutarate + Diaminopimelate  (chloroplast)
   Genes: ATKyr_1_4G41000
   KEGG R07613

3. DAP decarboxylase (DAPDC_h_EXP_1), EC 4.1.1.20
   H+, proton + meso-Diaminopimelate -> CO2, carbon dioxide + Lysine  (chloroplast)
   Genes: ATKyr_1_3G23510
   KEGG R00451

4. DAP decarboxylase (DAPDC_h_EXP_2), EC 4.1.1.20
   H+, proton + meso-Diaminopimelate -> CO2, carbon dioxide + Lysine  (chloroplast)
   Genes: ATKyr_1_5G20070
   KEGG R00451